One subsystem of Path2Models BMID000000142788, a genome-scale metabolic model of Bordetella bronchiseptica 253: 11 reactions and 39 genes.
The model assigns no subsystems; reactions are grouped by the KEGG pathway of their KEGG reaction, so a group may be only a fragment of its pathway. Arrows are two-way because the pipeline did not curate directions.

- H2O + crotonoyl-CoA(4-) <=> (S)-3-hydroxybutanoyl-CoA(4-) in the intracellular. (S)-3-Hydroxybutanoyl-CoA hydro-lyase (EC 4.2.1.-, 4.2.1.116, 4.2.1.17, 4.2.1.55), encoded by BN112_1721 or BN112_2326 or BN112_2673 or BN112_2810 or BN112_3050 or BN112_3809 or BN112_3834 or BN112_3939 or BN112_4321 or BN112_3667 or BN112_3719 or BN112_4111.
- H(+) + NADH(2-) + acetoacetyl-CoA(4-) <=> (S)-3-hydroxybutanoyl-CoA(4-) + NAD(+) in the intracellular. (S)-3-Hydroxybutanoyl-CoA:NAD+ oxidoreductase (EC 1.1.1.157, 1.1.1.211, 1.1.1.35), encoded by BN112_1721 or BN112_1723 or BN112_0263 or BN112_1960 or BN112_2995 or BN112_3840.
- H2O + NAD(+) + 4-trimethylammoniobutanal <=> 2 H(+) + NADH(2-) + 4-(trimethylammonio)butanoate in the intracellular. 4-Trimethylammoniobutanal:NAD+ 1-oxidoreductase (EC 1.2.1.3, 1.2.1.47), encoded by BN112_1893 or BN112_3460.
- H(+) + NADH(2-) + crotonoyl-CoA(4-) <=> butanoyl-CoA + NAD(+) in the intracellular. Butanoyl-CoA:(acceptor) 2,3-oxidoreductase (EC 1.3.1.44, 1.3.8.1, 1.3.99.2), encoded by BN112_1719 or BN112_4307.
- CoA + acetoacetyl-CoA(4-) <=> 2 acetyl-CoA(4-) in the intracellular. Acetyl-CoA:acetyl-CoA C-acetyltransferase (EC 2.3.1.16, 2.3.1.9), encoded by BN112_0577 or BN112_0942 or BN112_1167 or BN112_1720 or BN112_2770 or BN112_2825 or BN112_2875 or BN112_3478 or BN112_4165 or BN112_4817.
- 2-oxoglutarate + L-2-aminoadipate <=> 2-oxoadipate(2-) + L-glutamate in the intracellular. L-2-aminoadipate:2-oxoglutarate aminotransferase (EC 2.6.1.39), encoded by BN112_3312.
- 2 H(+) + 2-oxoadipate(2-) + Enzyme N6-(lipoyl)lysine <=> CO(2) + [Dihydrolipoyllysine-residue succinyltransferase] S-glutaryldihydrolipoyllysine in the intracellular. 2-Oxoadipate:lipoamde 2-oxidoreductase(decarboxylating and acceptor-succinylating) (EC 1.2.4.2), encoded by BN112_4747.
- dihydrolipoylprotein + glutaryl-CoA(5-) <=> CoA + [Dihydrolipoyllysine-residue succinyltransferase] S-glutaryldihydrolipoyllysine in the intracellular. Glutaryl-CoA:dihydrolipoamide S-succinyltransferase (EC 2.3.1.61), encoded by BN112_4748.
- CO(2) + crotonoyl-CoA(4-) + a reduced electron-transfer flavoprotein <=> Electron-transferring flavoprotein + glutaryl-CoA(5-) in the intracellular. Glutaryl-CoA:(acceptor) 2,3-oxidoreductase (decarboxylating) (EC 1.3.8.6, 1.3.99.7), encoded by BN112_2033 or BN112_2772.
- a 2-oxocarboxylate + D-lysinium(1+) <=> a D-amino acid + 6-amino-2-oxohexanoic acid zwitterion in the intracellular. D-Lysine:2-oxocarboxylate aminotransferase (EC 2.6.1.21), encoded by BN112_3081 or BN112_3244.
- H2O + N(6)-hydroxy-L-lysine zwitterion + NADP(+) <=> dioxygen + NADPH + L-lysinium(1+) in the intracellular. L-lysine,NADPH:oxygen oxidoreductase (6-hydroxylating) (EC 1.14.13.59), encoded by BN112_4522.

Genes: BN112_1721, BN112_1723, BN112_0263, BN112_1960, BN112_2995, BN112_3840, BN112_2326, BN112_2673, BN112_2810, BN112_3050, BN112_3809, BN112_3834, BN112_3939, BN112_4321, BN112_3667, BN112_3719, BN112_4111, BN112_0577, BN112_0942, BN112_1167, BN112_1720, BN112_2770, BN112_2825, BN112_2875, BN112_3478, BN112_4165, BN112_4817, BN112_3312, BN112_3081, BN112_3244, BN112_4747, BN112_2033, BN112_2772, BN112_4522, BN112_1893, BN112_3460, BN112_4748, BN112_1719, BN112_4307

Subsystem: Lysine degradation